ATP-driven transport in an organism or community that the file does not name
Subsystem of SRR9205619.asm1 (Gibbons-Lab/2021_microbiome_course_data), a genome-scale metabolic model of an organism or community that the file does not name. It holds 13 reactions and 14 genes.
The model file names no subsystems; reactions are grouped by the subsystem or pathway that their identifiers have in BiGG, VMH, KEGG or MetaCyc, so a group may be only a fragment of its pathway.

- L-Arginine [extracellular space] + ATP [cytosol] + H2O [cytosol] → ADP [cytosol] + L-Arginine [cytosol] + H+ [cytosol] + Phosphate [cytosol]. L-arginine transport via ABC system (EC 3.6.3.21), encoded by k141_216_12 or k141_220_2 or k141_2318_2 or k141_2807_2 or (k141_2586_1 and k141_2807_2) or (k141_2318_2 and k141_2807_2 and k141_3121_2).
- L-Asparagine [extracellular space] + ATP [cytosol] + H2O [cytosol] → ADP [cytosol] + L-Asparagine [cytosol] + H+ [cytosol] + Phosphate [cytosol]. L-asparagine transport via ABC system, encoded by k141_216_12 or k141_220_2 or k141_2318_2 or k141_2807_2.
- ATP [cytosol] + Glycine [extracellular space] + H2O [cytosol] → ADP [cytosol] + Glycine [cytosol] + H+ [cytosol] + Phosphate [cytosol]. Glycine transport via ABC system, encoded by k141_216_12 or k141_220_2 or k141_2318_2 or k141_2807_2.
- ATP [cytosol] + H2O [cytosol] + L-Lysine [extracellular space] → ADP [cytosol] + H+ [cytosol] + L-Lysine [cytosol] + Phosphate [cytosol]. L-lysine transport via ABC system (EC 3.6.3.21), encoded by k141_216_12 or k141_220_2 or k141_2318_2 or k141_2807_2.
- ATP [cytosol] + H2O [cytosol] + Sodium [extracellular space] → ADP [cytosol] + H+ [cytosol] + Sodium [cytosol] + Phosphate [cytosol]. NAabc, encoded by k141_1703_64.
- ATP [cytosol] + H2O [cytosol] + Nitrate [extracellular space] → ADP [cytosol] + H+ [cytosol] + Nitrate [cytosol] + Phosphate [cytosol]. NO3abc, encoded by k141_508_2.
- ATP [cytosol] + H2O [cytosol] + L-Phenylalanine [extracellular space] → ADP [cytosol] + H+ [cytosol] + L-Phenylalanine [cytosol] + Phosphate [cytosol]. PHEabc, encoded by k141_216_12 or k141_220_2 or k141_2318_2 or k141_2807_2.
- ATP [cytosol] + H2O [cytosol] + Phosphonate [extracellular space] → ADP [cytosol] + H+ [cytosol] + Phosphate [cytosol] + Phosphonate [cytosol]. PPATabc, encoded by k141_1379_71 or k141_3066_2.
- ATP [cytosol] + H2O [cytosol] + Raffinose [extracellular space] → ADP [cytosol] + H+ [cytosol] + Phosphate [cytosol] + Raffinose [cytosol]. Raffinose transport via ABC system (import), encoded by k141_2842_2.
- ATP [cytosol] + H2O [cytosol] + L-Serine [extracellular space] → ADP [cytosol] + H+ [cytosol] + Phosphate [cytosol] + L-Serine [cytosol]. L-serine transport via ABC system, encoded by k141_216_12 or k141_220_2 or k141_2318_2 or k141_2807_2.
- ATP [cytosol] + H2O [cytosol] + L-Threonine [extracellular space] → ADP [cytosol] + H+ [cytosol] + Phosphate [cytosol] + L-Threonine [cytosol]. L-threonine transport via ABC system, encoded by k141_216_12 or k141_220_2 or k141_2318_2 or k141_2807_2 or (k141_126_1 and k141_126_2 and k141_1912_4).
- ATP [cytosol] + H2O [cytosol] + L-Tryptophan [extracellular space] → ADP [cytosol] + H+ [cytosol] + Phosphate [cytosol] + L-Tryptophan [cytosol]. TRPabc, encoded by k141_216_12 or k141_220_2 or k141_2318_2 or k141_2807_2.
- ATP [cytosol] + H2O [cytosol] + L-Tyrosine [extracellular space] → ADP [cytosol] + H+ [cytosol] + Phosphate [cytosol] + L-Tyrosine [cytosol]. TYRabc, encoded by k141_216_12 or k141_220_2 or k141_2318_2 or k141_2807_2.

Genes: k141_216_12, k141_220_2, k141_2318_2, k141_2807_2, k141_2586_1, k141_3121_2, k141_1703_64, k141_508_2, k141_1379_71, k141_3066_2, k141_2842_2, k141_126_1, k141_126_2, k141_1912_4